Heme synthesis in Escherichia coli KTE132
Subsystem of AGORA2 Escherichia coli KTE132, a genome-scale metabolic model of Escherichia coli KTE132, version 2.01. It holds 9 reactions and 10 genes.

1. Ferrochelatase, Cytosol (FCLTc)
   Fe2+ + Protoporphyrin => 2 H+ + Protoheme  (cytosol)
   Genes: A1YI_RS19255

2. Heme O synthase (HEMEOS), EC 2.5.1.-
   Farnesyl diphosphate + H2O + Protoheme => Heme O + Diphosphate  (cytosol)
   Genes: A1YI_RS19500

3. glutamate-1-semialdehyde aminotransferase (G1SAT), EC 5.4.3.8
   L-Glutamate 1-semialdehyde <=> 5-Amino-4-oxopentanoate  (cytosol)
   Genes: A1YI_RS20850

4. Porphobilinogen Synthase (PPBNGS), EC 4.2.1.24
   2 5-Amino-4-oxopentanoate => 2 H2O + H+ + Porphobilinogen  (cytosol)
   Genes: A1YI_RS19765

5. Hydroxymethylbilane Synthase (HMBS), EC 2.5.1.61, 4.3.1.8
   H2O + 4 Porphobilinogen => Hydroxymethylbilane + 4 Ammonium  (cytosol)
   Genes: A1YI_RS00840

6. Uroporphyrinogen-Iii Synthase (UPP3S), EC 4.2.1.75
   Hydroxymethylbilane => H2O + Uroporphyrinogen III  (cytosol)
   Genes: A1YI_RS00845 or (WP_001275880.1 or A1YI_RS19920)

7. Uroporphyrinogen Decarboxylase (Uroporphyrinogen Iii) (UPPDC1), EC 4.1.1.37
   4 H+ + Uroporphyrinogen III => 4 CO2 + Coproporphyrinogen III  (cytosol)
   Genes: A1YI_RS23845

8. Coproporphyrinogen Oxidase (O2 Required) (CPPPGO), EC 1.3.3.3
   Coproporphyrinogen III + 2 H+ + O2 => 2 CO2 + 2 H2O + Protoporphyrinogen IX  (cytosol)
   Genes: A1YI_RS08260

9. uroporphyrinogen decarboxylase (uroporphyrinogen I) (UPPDC2b), EC 4.1.1.37
   UroporphyrinogenI + 4 H+ => 4 CO2 + Coproporphyrinogen I  (cytosol)
   Genes: A1YI_RS23845

Genes: A1YI_RS08260, A1YI_RS19255, A1YI_RS20850, A1YI_RS19500, A1YI_RS00840, A1YI_RS19765, A1YI_RS00845, WP_001275880.1, A1YI_RS19920, A1YI_RS23845